One subsystem of AGORA2 Escherichia coli KTE124, a genome-scale metabolic model of Escherichia coli KTE124, version 2.01: 182 reactions and 4 genes.

1. 1-hydroxy S-ibuprofen beta-glucuronidase
   1-hydroxy S-ibuprofen-glucuronide + H2O => 1-hydroxy S-ibuprofen + D-glucuronate + H+  (cytosol)
   Genes: 1169381.3.1823_56.peg

2. 1-OH-midazolam-glucuronide beta-glucuronidase
   1-OH-midazolam-glucuronide + H2O => 1-OH-midazolam + D-glucuronate  (cytosol)
   Genes: 1169381.3.1823_56.peg

3. 2-hydroxy-atorvastatin-acyl-glucuronide beta-glucuronidase
   2-hydroxy-atorvastatin-acyl-glucuronide + H2O => 2-hydroxy-atorvastatin-acid / ortho-hydroxy-atorvastatin acid + D-glucuronate + H+  (cytosol)
   Genes: 1169381.3.1823_56.peg

4. 2-hydroxy-atorvastatin-lactone-glucuronide beta-glucuronidase
   2-hydroxy-atorvastatin-lactone-glucuronide + H2O => 2-hydroxy-atorvastatin-lactone / ortho-hydroxy-atorvastatin lactone + D-glucuronate  (cytosol)
   Genes: 1169381.3.1823_56.peg

5. 2-hydroxy-S-ibuprofen beta-glucuronidase
   2-hydroxy S-ibuprofen-glucuronide + H2O => 2-hydroxy-S-ibuprofen + D-glucuronate + H+  (cytosol)
   Genes: 1169381.3.1823_56.peg

6. 2-Hydroxy Carbamazepine Glucuronide beta-glucuronidase
   2-Hydroxy Carbamazepine Glucuronide + H2O => 2-Hydroxycarbamazepine + D-glucuronate  (cytosol)
   Genes: 1169381.3.1823_56.peg

7. 2-Hydroxymetronidazole Glucuronide beta-glucuronidase
   2-Hydroxymetronidazole Glucuronide + H2O => 2-Hydroxymetronidazole + D-glucuronate  (cytosol)
   Genes: 1169381.3.1823_56.peg

8. 3-hydroxy S-ibuprofen beta-glucuronidase
   3-hydroxy S-ibuprofen-glucuronide + H2O => 3-hydroxy S-ibuprofen + D-glucuronate + H+  (cytosol)
   Genes: 1169381.3.1823_56.peg

9. 3-Hydroxy Carbamazepine Glucuronide beta-glucuronidase
   3-Hydroxy Carbamazepine Glucuronide + H2O => 3-Hydroxycarbamazepine + D-glucuronate  (cytosol)
   Genes: 1169381.3.1823_56.peg

10. 3-Hydroxydesloratadine Glucuronide beta-glucuronidase
   3-Hydroxydesloratadine Glucuronide + H2O => 3-Hydroxydesloratadine + D-glucuronate  (cytosol)
   Genes: 1169381.3.1823_56.peg

11. 3-Hydroxy N-Desethylamiodarone Glucuronide (3-Hydroxy_MDEA_Glc) (M15) beta-glucuronidase
   3-Hydroxy N-Desethylamiodarone Glucuronide (3-Hydroxy_MDEA_Glc) (M15) + H2O => 3-Hydroxy N-Desethylamiodarone (3-Hydroxy_MDEA) (M8) + D-glucuronate  (cytosol)
   Genes: 1169381.3.1823_56.peg

12. 3-Hydroxymorphinan O-Glucuronide beta-glucuronidase
   3-Hydroxymorphinan O-Glucuronide + H2O => 3-Hydroxymorphinan + D-glucuronate  (cytosol)
   Genes: 1169381.3.1823_56.peg

13. 4-Dehydroxytempol 1-O-Glucuronide beta-glucuronidase
   4-Dehydroxytempol 1-O-Glucuronide + H2O => 4-Dehydroxytempol + D-glucuronate + H+  (cytosol)
   Genes: 1169381.3.1823_56.peg

14. 4-OH-midazolam-glucuronide beta-glucuronidase
   4-OH-midazolam-glucuronide + H2O => 4-OH-midazolam + D-glucuronate  (cytosol)
   Genes: 1169381.3.1823_56.peg

15. 4-Hydroxydiclofenac Glucuronide beta-glucuronidase
   4-Hydroxydiclofenac Glucuronide + H2O => 4-Hydroxydiclofenac + D-glucuronate + H+  (cytosol)
   Genes: 1169381.3.1823_56.peg

16. 4-Hydroxybenzyl Ketoprofen Glucuronide beta-glucuronidase
   4-Hydroxybenzyl Ketoprofen Glucuronide + H2O => 4-Hydroxybenzyl Ketoprofen + D-glucuronate + H+  (cytosol)
   Genes: 1169381.3.1823_56.peg

17. 4-Hydroxy Levamisole Glucuronide beta-glucuronidase
   4-Hydroxy Levamisole Glucuronide + H2O => 4-Hydroxy Levamisole (M1) + D-glucuronate  (cytosol)
   Genes: 1169381.3.1823_56.peg

18. 4-Hydroxymethamphetamine Glucuronide beta-glucuronidase
   4-Hydroxymethamphetamine Glucuronide + H2O => 4-Hydroxymethamphetamine + D-glucuronate + H+  (cytosol)
   Genes: 1169381.3.1823_56.peg

19. 4-Hydroxypropranolol Glucuronide beta-glucuronidase
   4-Hydroxypropranolol Glucuronide + H2O => 4-Hydroxypropanolol + D-glucuronate  (cytosol)
   Genes: 1169381.3.1823_56.peg

20. 4-Hydroxy Triazolam Glucuronide beta-glucuronidase
   4-Hydroxy Triazolam Glucuronide + H2O => 4-Hydroxytriazolam + D-glucuronate  (cytosol)
   Genes: 1169381.3.1823_56.peg

21. 4-Hydroxyvoriconazole Glucuronide beta-glucuronidase
   4-Hydroxyvoriconazole Glucuronide + H2O => 4-Hydroxyvoriconazole + D-glucuronate + H+  (cytosol)
   Genes: 1169381.3.1823_56.peg

22. Dihydrouracil Dehydrogenase (NADP) (5,6-dihydro-fluorouracil)
   5,6-Dihydro-5-fluorouracil + NADP+ <=> 5-Fluorouracil + H+ + NADPH  (cytosol)
   Genes: 1169381.3.2490_36.peg

23. 5-hydroxy-fluvastatin-glucuronide beta-glucuronidase
   5-hydroxy-fluvastatin-glucuronide + H2O => 5-hydroxy-fluvastatin + D-glucuronate  (cytosol)
   Genes: 1169381.3.1823_56.peg

24. 5-Hydroxy-Sulfapyridine-O-Glucuronide beta-glucuronidase
   5-Hydroxy-Sulfapyridine-O-Glucuronide + H2O => 5-Hydroxy-Sulfapyridine + D-glucuronate + H+  (cytosol)
   Genes: 1169381.3.1823_56.peg

25. 6-beta-OH-gliclazide-glucuronide beta-glucuronidase
   6-beta-OH-gliclazide-glucuronide + H2O => 6-beta-OH-gliclazide + D-glucuronate  (cytosol)
   Genes: 1169381.3.1823_56.peg

26. 6-hydroxy-fluvastatin-glucuronide beta-glucuronidase
   6-hydroxy-fluvastatin-glucuronide + H2O => 6-hydroxy-fluvastatin + D-glucuronate  (cytosol)
   Genes: 1169381.3.1823_56.peg

27. 7-beta-OH-gliclazide beta-glucuronidase
   7-beta-OH-gliclazide-glucuronide + H2O => 7-beta-OH-gliclazide + D-glucuronate  (cytosol)
   Genes: 1169381.3.1823_56.peg

28. 7-hydroxy-Efavirenz Glucuronide beta-glucuronidase
   7-hydroxy-Efavirenz Glucuronide + H2O => 7-hydroxy-Efavirenz + D-glucuronate + H+  (cytosol)
   Genes: 1169381.3.1823_56.peg

29. 8 14-Dihydroxyefavirenz Glucuronide beta-glucuronidase
   8,14-Dihydroxyefavirenz Glucuronide + H2O => 8,14-Dihydroxyefavirenz + D-glucuronate + H+  (cytosol)
   Genes: 1169381.3.1823_56.peg

30. 8-hydroxy-Efavirenz Glucuronide beta-glucuronidase
   8-hydroxy-Efavirenz Glucuronide + H2O => 8-hydroxy-Efavirenz + D-glucuronate + H+  (cytosol)
   Genes: 1169381.3.1823_56.peg

31. 5-aminosalicylic acid acetylation
   5-Aminosalicylic Acid (Mesalamine) + Acetyl-CoA => N-Acetyl-5-Aminosalicylic Acid + CoA  (cytosol)
   Genes: 1169381.3.1621_48.peg

32. Acetaminophen glucuronide beta-glucuronidase
   Acetaminophen glucuronide + H2O => acetaminophen/ paracetamol + D-glucuronate  (cytosol)
   Genes: 1169381.3.1823_56.peg

33. Acetaminophen Glucuronide beta-glucuronidase
   Acetaminophen Glucuronide + H2O => acetaminophen/ paracetamol + D-glucuronate  (cytosol)
   Genes: 1169381.3.1823_56.peg

34. Acetyl 4-Aminobenzoylglycine Glucuronide beta-glucuronidase
   Acetyl 4-Aminobenzoylglycine Glucuronide + H2O => Acetyl 4-Aminobenzoylglycine + D-glucuronate  (cytosol)
   Genes: 1169381.3.1823_56.peg

35. Glycerone Phosphate Phosphohydrolase (Fostamatinib), periplasmatic
   O2 [periplasm] + R788 (Fostamatinib) [periplasm] => CO2 [periplasm] + H+ [cytosol] + phosphate [cytosol] + R406 [periplasm]

36. 4-Hydroxyalprazolam Glucuronide beta-glucuronidase
   4-Hydroxyalprazolam Glucuronide + H2O => 4-Hydroxyalprazolam + D-glucuronate  (cytosol)
   Genes: 1169381.3.1823_56.peg

37. Alpha-Hydroxyalprazolam Glucuronide beta-glucuronidase
   Alpha-Hydroxyalprazolam Glucuronide + H2O => Alpha-Hydroxyalprazolam + D-glucuronate  (cytosol)
   Genes: 1169381.3.1823_56.peg

38. Desmethylalfentanil Glucuronide (AM14 Glucuronide) beta-glucuronidase
   Desmethylalfentanil Glucuronide (AM14 Glucuronide) + H2O => Desmethylalfentanil (AM14) + D-glucuronate + H+  (cytosol)
   Genes: 1169381.3.1823_56.peg

39. AM1c-glucuronide (cyclosporine) beta-glucuronidase
   AM1c-glucuronide (cyclosporine) + H2O => AM1c (cyclosporine) + D-glucuronate  (cytosol)
   Genes: 1169381.3.1823_56.peg

40. N-(4-Hydroxyphenyl)Propanamide Glucuronide (AM5 Glucuronide) beta-glucuronidase
   N-(4-Hydroxyphenyl)Propanamide Glucuronide (AM5 Glucuronide) + H2O => N-(4-Hydroxyphenyl)Propanamide (AM5) + D-glucuronate + H+  (cytosol)
   Genes: 1169381.3.1823_56.peg

41. Desmethylnoralfentanil Glucuronide (AM6 Glucuronide) beta-glucuronidase
   Desmethylnoralfentanil Glucuronide (AM6 Glucuronide) + H2O => Desmethylnoralfentanil (AM6) + D-glucuronate + H+  (cytosol)
   Genes: 1169381.3.1823_56.peg

42. Carboxylamiodarone Glucuronide (M19) beta-glucuronidase
   Carboxylamiodarone Glucuronide (M19) + H2O => Carboxylamiodarone (M12) + D-glucuronate + H+  (cytosol)
   Genes: 1169381.3.1823_56.peg

43. Amiodarone Glucuronide (M16) beta-glucuronidase
   Amiodarone Glucuronide (M16) + H2O => Amiodarone + D-glucuronate + H+  (cytosol)
   Genes: 1169381.3.1823_56.peg

44. Amantadine M6 Glucuronide beta-glucuronidase
   Amantadine M6 Glucuronide + H2O => Oxidation Product Of M3 M6 + D-glucuronate  (cytosol)
   Genes: 1169381.3.1823_56.peg

45. 4-Aminobenzoylglycine Glucuronide beta-glucuronidase
   4-Aminobenzoylglycine Glucuronide + H2O => 4-Aminobenzoylglycine + D-glucuronate  (cytosol)
   Genes: 1169381.3.1823_56.peg

46. atorvastatin-acyl-glucuronide / G2 beta-glucuronidase
   atorvastatin-acyl-glucuronide / G2 => atorvastatin-lactone + D-glucuronate  (cytosol)
   Genes: 1169381.3.1823_56.peg

47. atorvastatin-ether-glucuronide -G1 beta-glucuronidase
   atorvastatin-ether-glucuronide -G1 + 2 H2O => atorvastatin-acid + 2 D-glucuronate  (cytosol)
   Genes: 1169381.3.1823_56.peg

48. atorvastatin-lactone-ether-glucuronide / G3 beta-glucuronidase
   atorvastatin-lactone-ether-glucuronide / G3 + H2O => atorvastatin-lactone + D-glucuronate  (cytosol)
   Genes: 1169381.3.1823_56.peg

49. Bis-(P-Hydroxy-Phenyl)-Pyridyl-2-Methane Glucuronide beta-glucuronidase
   Bis-(P-Hydroxy-Phenyl)-Pyridyl-2-Methane Glucuronide + H2O => (Bis-(P-Hydroxyphenyl)-Pyridyl-2-Methane + D-glucuronate + H+  (cytosol)
   Genes: 1169381.3.1823_56.peg

50. BILR M10 beta-glucuronidase
   BILR M10 + H2O => BILR 355 + D-glucuronate + H+  (cytosol)
   Genes: 1169381.3.1823_56.peg

51. BILR M12 beta-glucuronidase
   BILR M12 + H2O => BILR M7 + D-glucuronate + H+  (cytosol)
   Genes: 1169381.3.1823_56.peg

52. BILR M15 beta-glucuronidase
   BILR M15 + H2O => BILR M14 + D-glucuronate + H+  (cytosol)
   Genes: 1169381.3.1823_56.peg

53. BILR M16 beta-glucuronidase
   BILR M16 + H2O => BILR 355 + D-glucuronate + H+  (cytosol)
   Genes: 1169381.3.1823_56.peg

54. Bosentan Glucuronide beta-glucuronidase
   Bosentan Glucuronide + H2O => Bosentan + D-glucuronate + H+  (cytosol)
   Genes: 1169381.3.1823_56.peg

55. Benzoic Acid Glucuronide beta-glucuronidase
   Benzoic Acid Glucuronide + H2O => benzoate + D-glucuronate + H+  (cytosol)
   Genes: 1169381.3.1823_56.peg

56. S-carboxy ibuprofen beta-glucuronidase
   S-carboxy ibuprofen glucuronide + H2O => S-carboxy ibuprofen + D-glucuronate + H+  (cytosol)
   Genes: 1169381.3.1823_56.peg

57. Carbamazepine Glucuronide beta-glucuronidase
   Carbamazepine Glucuronide + H2O => Carbamazepine + D-glucuronate  (cytosol)
   Genes: 1169381.3.1823_56.peg

58. Cytochrome Cbb3 oxidase (Ubiquinol), periplasmatic
   4 H+ [cytosol] + 0.5 O2 [cytosol] + Ubiquinol-8 [cytosol] => H2O [cytosol] + 4 H+ [periplasm] + Ubiquinone-8 [cytosol]

59. CD6168 Glucuronide beta-glucuronidase
   CD6168 Glucuronide + H2O => CD6168 + D-glucuronate + 2 H+  (cytosol)
   Genes: 1169381.3.1823_56.peg

60. Chloramphenicol 3-Glucuronide beta-glucuronidase
   Chloramphenicol 3-Glucuronide + H2O => Chloramphenicol + D-glucuronate  (cytosol)
   Genes: 1169381.3.1823_56.peg

61. Carboxycelecoxib Glucuronide beta-glucuronidase
   Carboxycelecoxib Glucuronide + H2O => Carboxycelecoxib + D-glucuronate + H+  (cytosol)
   Genes: 1169381.3.1823_56.peg

62. Celecoxib Glucuronide beta-glucuronidase
   Celecoxib Glucuronide + H2O => Celecoxib + D-glucuronate  (cytosol)
   Genes: 1169381.3.1823_56.peg

63. Clopidogrel Acyl-Beta-D-Glucuronide beta-glucuronidase
   Clopidogrel Acyl-Beta-D-Glucuronide + H2O => Clopidogrel Carboxylic Acid + D-glucuronate  (cytosol)
   Genes: 1169381.3.1823_56.peg

64. cerivastatin-M1-glucuronide beta-glucuronidase
   cerivastatin-M1-glucuronide + H2O => cerivastatin-M1 + D-glucuronate  (cytosol)
   Genes: 1169381.3.1823_56.peg

65. cerivastatin-M23-glucuronide beta-glucuronidase
   cerivastatin-M23-glucuronide + H2O => cerivastatin-M23 + D-glucuronate  (cytosol)
   Genes: 1169381.3.1823_56.peg

66. Deaminated Amiodarone Glucuronide (M14) beta-glucuronidase
   Deaminated Amiodarone Glucuronide (M14) + H2O => Deaminated Amiodarone (M5) + D-glucuronate  (cytosol)
   Genes: 1169381.3.1823_56.peg

67. Diclofenac Acyl Glucuronide beta-glucuronidase
   Diclofenac Acyl Glucuronide + H2O => Diclofenac + D-glucuronate + H+  (cytosol)
   Genes: 1169381.3.1823_56.peg

68. Di-N-Desethylamiodarone Glucuronide Conjugate (DDEA_Glc) beta-glucuronidase
   Di-N-Desethylamiodarone Glucuronide Conjugate (DDEA_Glc) + H2O => Di-N-Desethylamiodarone (DDEA) + D-glucuronate  (cytosol)
   Genes: 1169381.3.1823_56.peg

69. Desmethylastemozole Glucuronide beta-glucuronidase
   Desmethylastemozole Glucuronide + H2O => Desmethylastemizole + D-glucuronate  (cytosol)
   Genes: 1169381.3.1823_56.peg

70. Digoxin 16-Glucuronide beta-glucuronidase
   Digoxin 16-Glucuronide + H2O => Digoxin + D-glucuronate + H+  (cytosol)
   Genes: 1169381.3.1823_56.peg

71. Deleobuvir Glucuronide beta-glucuronidase
   Deleobuvir Glucuronide + H2O => Deleobuvir + D-glucuronate + 2 H+  (cytosol)
   Genes: 1169381.3.1823_56.peg

72. Donepezil Metabolite M11 beta-glucuronidase
   Donepezil Metabolite M11 + H2O => 6-O-Desmethyldonepezil + D-glucuronate  (cytosol)
   Genes: 1169381.3.1823_56.peg

73. Donepezil Metabolite M12 beta-glucuronidase
   Donepezil Metabolite M12 + H2O => 5-O-Desmethyl Donepezil + D-glucuronate  (cytosol)
   Genes: 1169381.3.1823_56.peg

74. Donepezil Metabolite M13 beta-glucuronidase
   Donepezil Metabolite M13 + H2O => Donepezil Metabolite M9 + D-glucuronate  (cytosol)
   Genes: 1169381.3.1823_56.peg

75. Donepezil Metabolite M14 beta-glucuronidase
   Donepezil Metabolite M14 + H2O => Donepezil Metabolite M9 + D-glucuronate  (cytosol)
   Genes: 1169381.3.1823_56.peg

76. Etravarine Dihydroxylated Glucuronide beta-glucuronidase
   Etravarine Dihydroxylated Glucuronide + H2O => Etravarine Dihydroxylated (M4, M5, M6) + D-glucuronate + H+  (cytosol)
   Genes: 1169381.3.1823_56.peg

77. Dihydroxyvoriconazole Glucuronide beta-glucuronidase
   Dihydroxyvoriconazole Glucuronide + H2O => Dihydroxyvoriconazole + D-glucuronate + H+  (cytosol)
   Genes: 1169381.3.1823_56.peg

78. Dextrorphan O-Glucuronide beta-glucuronidase
   Dextrorphan O-Glucuronide + H2O => Dextrorphan + D-glucuronate + H+  (cytosol)
   Genes: 1169381.3.1823_56.peg

79. Efavirenz Glucuronide beta-glucuronidase
   Efavirenz Glucuronide + H2O => Efavirenz + D-glucuronate + H+  (cytosol)
   Genes: 1169381.3.1823_56.peg

80. Eltrombopag Glucuronide (M2) beta-glucuronidase
   Eltrombopag Glucuronide (M2) + H2O => Eltrombopag + D-glucuronate + H+  (cytosol)
   Genes: 1169381.3.1823_56.peg

81. Eltrombopag M4 (Glucuronide Conjugate) beta-glucuronidase
   Eltrombopag M4 (Glucuronide Conjugate) + H2O => D-glucuronate + H+ + Sb_Y (Intermediate Of M4)  (cytosol)
   Genes: 1169381.3.1823_56.peg

82. Estradiol-17-glucuronide beta-glucuronidase
   17beta-estradiol 3-glucosiduronic acid + H2O => Estradiol c + D-glucuronate + H+  (cytosol)
   Genes: 1169381.3.1823_56.peg

83. Estriol-16-glucuronide beta-glucuronidase
   16-Glucuronide-estriol + H2O => Estriol c + D-glucuronate + H+  (cytosol)
   Genes: 1169381.3.1823_56.peg

84. Estrone-3-glucuronide beta-glucuronidase
   estrone 3-glucosiduronic acid + H2O => Estrone cytosol + D-glucuronate + H+  (cytosol)
   Genes: 1169381.3.1823_56.peg

85. Ezetimibe Glucuronide beta-glucuronidase
   Ezetimibe Glucuronide + H2O => Ezetimibe + D-glucuronate  (cytosol)
   Genes: 1169381.3.1823_56.peg

86. Cytosine Deaminase (5-Fluorocytosine)
   5-Fluorocytosine + H2O + H+ => 5-Fluorouracil + Ammonium  (cytosol)
   Genes: 1169381.3.435.peg

87. Cytosine Deaminase (5-Fluorocytosine), periplasmatic
   5-Fluorocytosine + H2O + H+ => 5-Fluorouracil + Ammonium  (periplasm)

88. fluvstatin-glucuronide beta-glucuronidase
   fluvstatin-glucuronide + H2O => fluvastatin + D-glucuronate  (cytosol)
   Genes: 1169381.3.1823_56.peg

89. des-isopropyl-dihydro-fluvastatin-tetranor-glucuronide beta-glucuronidase
   des-isopropyl-dihydro-fluvastatin-tetranor-glucuronide + H2O => des-isopropyl-dihydro-fluvastatin-tetranor + D-glucuronate  (cytosol)
   Genes: 1169381.3.1823_56.peg

90. Galantamine Glucuronide beta-glucuronidase
   Galantamine Glucuronide + H2O => D-glucuronate + Galantamine  (cytosol)
   Genes: 1169381.3.1823_56.peg

91. Gemfibrozil 1-O-Beta-Glucuronide beta-glucuronidase
   Gemfibrozil 1-O-Beta-Glucuronide + H2O => D-glucuronate + Gemfibrozil + H+  (cytosol)
   Genes: 1169381.3.1823_56.peg

92. M3 Glucuronide beta-glucuronidase
   M3 Glucuronide + H2O => D-glucuronate + Gemfibrozil M3 (Benzoic Acid Metabolite) + H+  (cytosol)
   Genes: 1169381.3.1823_56.peg

93. M2 Glucuronide beta-glucuronidase
   M2 Glucuronide + H2O => D-glucuronate + Gemfibrozil M2 (Benzyl Alcohol Metabolite) + H+  (cytosol)
   Genes: 1169381.3.1823_56.peg

94. M1 Glucuronide beta-glucuronidase
   M1 Glucuronide + H2O => D-glucuronate + Gemfibrozil M1 (4-Ring Hydroxylated Metabolite) + H+  (cytosol)
   Genes: 1169381.3.1823_56.peg

95. glucuronide-thiomethyl-acetaminophen conjugate beta-glucuronidase
   glucuronide-thiomethyl-acetaminophen conjugate + H2O => D-glucuronate + thiomethyl-conjugate-acetaminophen  (cytosol)
   Genes: 1169381.3.1823_56.peg

96. H+/K+ Gastric/Non-Gastric P-ATPase And ABC ATPase, periplasmatic, EC 3.6.3.10, 3.6.3.12
   ATP [cytosol] + H2O [cytosol] + potassium [periplasm] => ADP [cytosol] + H+ [periplasm] + potassium [cytosol] + phosphate [cytosol]

97. Hesperetin 3 7-Diglucuronide beta-glucuronidase
   H2O + Hesperetin 3,7-Diglucuronide => D-glucuronate + Hesperetin 7-O-Glucuronide (Aglycone Of Hesperidin)  (cytosol)
   Genes: 1169381.3.1823_56.peg

98. Hesperetin 7-O-Glucuronide (Aglycone Of Hesperidin) beta-glucuronidase
   H2O + Hesperetin 7-O-Glucuronide (Aglycone Of Hesperidin) => D-glucuronate + Hesperetin  (cytosol)
   Genes: 1169381.3.1823_56.peg

99. Hesperetin 3 7-Diglucuronide beta-glucuronidase
   H2O + Hesperetin 3,7-Diglucuronide => D-glucuronate + Hesperetin 3-O-Glucuronide (Aglycone Of Hesperidin)  (cytosol)
   Genes: 1169381.3.1823_56.peg

100. Hesperetin 3-O-Glucuronide (Aglycone Of Hesperidin) beta-glucuronidase
   H2O + Hesperetin 3-O-Glucuronide (Aglycone Of Hesperidin) => D-glucuronate + Hesperetin  (cytosol)
   Genes: 1169381.3.1823_56.peg

101. Hesperetin 3-O-Glucuronide 7-Sulfate beta-glucuronidase
   H2O + Hesperetin 3-O-Glucuronide 7-Sulfate => D-glucuronate + H+ + Hesperetin 7-O-Sulfate  (cytosol)
   Genes: 1169381.3.1823_56.peg

102. Hesperetin 7-O-Glucuronide 3-Sulfate beta-glucuronidase
   H2O + Hesperetin 7-O-Glucuronide 3-Sulfate => D-glucuronate + H+ + Hesperetin 3-O-Sulfate  (cytosol)
   Genes: 1169381.3.1823_56.peg

103. ibuprofen acyl glucuronide beta-glucuronidase
   H2O + ibuprofen acyl glucuronide => D-glucuronate + H+ + ibuprofen-S  (cytosol)
   Genes: 1169381.3.1823_56.peg

104. Indomethacin Glucuronide beta-glucuronidase
   H2O + Indomethacin Glucuronide => D-glucuronate + H+ + Indomethacin  (cytosol)
   Genes: 1169381.3.1823_56.peg

105. Indanyl Glucuronide M1 beta-glucuronidase
   H2O + Indanyl Glucuronide M1 => D-glucuronate + H+ + Indinavir  (cytosol)
   Genes: 1169381.3.1823_56.peg

106. 5-aminosalicylic acid acetylation
   Acetyl-CoA + Isoniazid <=> N-Acetylisoniazid + CoA  (cytosol)
   Genes: 1169381.3.1621_48.peg

107. Isosorbide 5-Mononitrate 2-Beta-D-Glucuronide beta-glucuronidase
   H2O + Isosorbide 5-Mononitrate 2-Beta-D-Glucuronide => D-glucuronate + Isosorbide 5-Mononitrate  (cytosol)
   Genes: 1169381.3.1823_56.peg

108. Ketoprofen Glucuronide beta-glucuronidase
   H2O + Ketoprofen Glucuronide => D-glucuronate + H+ + Ketoprofen (2-(3-Benzoylphenyl)Propionic Acid)  (cytosol)
   Genes: 1169381.3.1823_56.peg

109. Losartan-N1-glucuronide beta-glucuronidase
   H2O + Losartan-N1-glucuronide => D-glucuronate + H+ + Losartan  (cytosol)
   Genes: 1169381.3.1823_56.peg

110. Losartan-M4 (glucuronide derivative) beta-glucuronidase
   H2O + Losartan-M4 (glucuronide derivative) => D-glucuronate + H+ + Losartan-E3174/ losartan-M6  (cytosol)
   Genes: 1169381.3.1823_56.peg

111. Losartan-N2-glucuronide / Losartan-M7 beta-glucuronidase
   H2O + Losartan-N2-glucuronide / Losartan-M7 => D-glucuronate + H+ + Losartan  (cytosol)
   Genes: 1169381.3.1823_56.peg

112. Midazolam-glucuronide beta-glucuronidase
   H2O + Midazolam-Glucuronide => D-glucuronate + H+ + Midazolam  (cytosol)
   Genes: 1169381.3.1823_56.peg

113. Midazolam Glucuronide beta-glucuronidase
   H2O + Midazolam Glucuronide => D-glucuronate + Midazolam  (cytosol)
   Genes: 1169381.3.1823_56.peg

114. Misonidazole Glucuronide beta-glucuronidase
   H2O + Misonidazole Glucuronide => D-glucuronate + Misonidazole  (cytosol)
   Genes: 1169381.3.1823_56.peg

115. Morphine 3-Glucuronide beta-glucuronidase
   H2O + Morphine 3-Glucuronide => D-glucuronate + H+ + Morphine  (cytosol)
   Genes: 1169381.3.1823_56.peg

116. Morphine 6-Glucuronide beta-glucuronidase
   H2O + Morphine 6-Glucuronide => D-glucuronate + H+ + Morphine  (cytosol)
   Genes: 1169381.3.1823_56.peg

117. Metronidazole Beta-D-Glucuronide beta-glucuronidase
   H2O + Metronidazole Beta-D-Glucuronide => D-glucuronate + Metronidazole  (cytosol)
   Genes: 1169381.3.1823_56.peg

118. Nisoldipine (M5) Glucuronide beta-glucuronidase
   H2O + Nisoldipine (M5) Glucuronide => D-glucuronate + H+ + Nisoldipine (M5)  (cytosol)
   Genes: 1169381.3.1823_56.peg

119. Norverapamil Glucuronide beta-glucuronidase
   H2O + H+ + Norverapamil Glucuronide => D-glucuronate + Norverapamil  (cytosol)
   Genes: 1169381.3.1823_56.peg

120. beta-glucuronidase reaction product export Norverapamil, periplasmatic
   Norverapamil [cytosol] => Norverapamil [periplasm]

121. N-Hydroxylated Phenacetin Glucuronide beta-glucuronidase
   N-Hydroxylated Phenacetin Glucuronide + H2O => N-Hydroxylated Phenacetin + D-glucuronate  (cytosol)
   Genes: 1169381.3.1823_56.peg

122. O-Desmethylepigalantamine Glucuronide beta-glucuronidase
   H2O + O-Desmethylepigalantamine Glucuronide => D-glucuronate + O-Desmethylepigalantamine  (cytosol)
   Genes: 1169381.3.1823_56.peg

123. O-Desmethylgalantamine Glucuronide beta-glucuronidase
   H2O + O-Desmethylgalantamine Glucuronide => D-glucuronate + O-Desmethylgalantamine  (cytosol)
   Genes: 1169381.3.1823_56.peg

124. Etravarine Monohydroxylated Glucuronide (M7) beta-glucuronidase
   H2O + Etravarine Monohydroxylated Glucuronide (M7) => D-glucuronate + H+ + Etravarine Monohydroxylated (M1, M2, M3)  (cytosol)
   Genes: 1169381.3.1823_56.peg

125. Phenobarbital O-Glucuronide beta-glucuronidase
   H2O + Phenobarbital O-Glucuronide => D-glucuronate + P-Hydroxyphenobarbital  (cytosol)
   Genes: 1169381.3.1823_56.peg

126. 3-(3-Hydroxyphenyl)Propionate Glucuronide beta-glucuronidase
   H2O + 3-(3-Hydroxyphenyl)Propionate Glucuronide => D-glucuronate + p-hydroxyphenylpropionic acid  (cytosol)
   Genes: 1169381.3.1823_56.peg

127. Phenacetin Glucuronide beta-glucuronidase
   H2O + Phenacetin Glucuronide => N-Hydroxylated Phenacetin + D-glucuronate  (cytosol)
   Genes: 1169381.3.1823_56.peg

128. Probenecid Acyl Beta-D-Glucuronide beta-glucuronidase
   H2O + Probenecid Acyl Beta-D-Glucuronide => D-glucuronate + H+ + Probenecid  (cytosol)
   Genes: 1169381.3.1823_56.peg

129. Prontosil Glucuronide beta-glucuronidase
   H2O + Prontosil Glucuronide => D-glucuronate + Prontosil  (cytosol)
   Genes: 1169381.3.1823_56.peg

130. Propranolol Glucuronide beta-glucuronidase
   H2O + Propranolol Glucuronide => D-glucuronate + Propranolol  (cytosol)
   Genes: 1169381.3.1823_56.peg

131. Paroxetine Mii Glucuronide beta-glucuronidase
   H2O + Paroxetine Mii Glucuronide => D-glucuronate + H+ + Paroxetine Mii  (cytosol)
   Genes: 1169381.3.1823_56.peg

132. Paroxetine Mi Glucuronide beta-glucuronidase
   H2O + Paroxetine Mi Glucuronide => D-glucuronate + H+ + Paroxetine Mi  (cytosol)
   Genes: 1169381.3.1823_56.peg

133. pitavastatin-glucuronide beta-glucuronidase
   2 H2O + pitavastatin-glucuronide => 2 D-glucuronate + 2 H+ + pitavastatin  (cytosol)
   Genes: 1169381.3.1823_56.peg

134. pravastatin glucuronide beta-glucuronidase
   H2O + pravastatin glucuronide => D-glucuronate + pravastatin  (cytosol)
   Genes: 1169381.3.1823_56.peg

135. Lactam N-Glucuronide Of R406 beta-glucuronidase
   H2O + Lactam N-Glucuronide Of R406 => D-glucuronate + H+ + R406  (cytosol)
   Genes: 1169381.3.1823_56.peg

136. Glucuronide R529 beta-glucuronidase
   H2O + Glucuronide R529 => D-glucuronate + H+ + R529  (cytosol)
   Genes: 1169381.3.1823_56.peg

137. Regorafenib-glucuronide beta-glucuronidase
   H2O + regorafenib-N-ß-glucuronide => D-glucuronate + H+ + Regorafenib  (cytosol)
   Genes: 1169381.3.1823_56.peg

138. Repaglinide Acyl-Beta-D-Glucuronide beta-glucuronidase
   H2O + Repaglinide Acyl-Beta-D-Glucuronide => D-glucuronate + H+ + Repaglinide  (cytosol)
   Genes: 1169381.3.1823_56.peg

139. SKF 104557 Carbamyl Glucuronide beta-glucuronidase
   H2O + SKF 104557 Carbamyl Glucuronide => CO2 + D-glucuronate + H+ + SKF 104557 (N-Despropyl Ropinirole)  (cytosol)
   Genes: 1169381.3.1823_56.peg

140. SKF 96990 Glucuronide beta-glucuronidase
   H2O + SKF 96990 Glucuronide => D-glucuronate + SKF 96990  (cytosol)
   Genes: 1169381.3.1823_56.peg

141. SKF 89124 Glucuronide beta-glucuronidase
   H2O + SKF 89124 Glucuronide => D-glucuronate + Hydroxy Ropinirole  (cytosol)
   Genes: 1169381.3.1823_56.peg

142. rosuvastatin-glucuronide beta-glucuronidase
   2 H2O + rosuvastatin-glucuronide => 2 D-glucuronate + 2 H+ + rosuvastatin  (cytosol)
   Genes: 1169381.3.1823_56.peg

143. R-6-Hydroxywarfarin Glucuronate beta-glucuronidase
   R-6-Hydroxywarfarin Glucuronate + H2O => R-6-Hydroxywarfarin + D-glucuronate + 2 H+  (cytosol)
   Genes: 1169381.3.1823_56.peg

144. R-7-Hydroxy Warfarin Glucuronate beta-glucuronidase
   R-7-Hydroxy Warfarin Glucuronate + H2O => R-7-Hydroxywarfarin + D-glucuronate + 2 H+  (cytosol)
   Genes: 1169381.3.1823_56.peg

145. R-8-Hydroxywarfarin Glucuronate beta-glucuronidase
   R-8-Hydroxywarfarin Glucuronate + H2O => R-8-Hydroxywarfarin + D-glucuronate + 2 H+  (cytosol)
   Genes: 1169381.3.1823_56.peg

146. SCH 488128 beta-glucuronidase
   H2O + SCH 488128 => Ezetimibe + D-glucuronate  (cytosol)
   Genes: 1169381.3.1823_56.peg

147. SCH 57871 Glucuronide beta-glucuronidase
   H2O + SCH 57871 Glucuronide => D-glucuronate + SCH 57871  (cytosol)
   Genes: 1169381.3.1823_56.peg

148. Selenate reductase (2-demethylmenaquinone), periplasmatic
   2-Demethylmenaquinol 8 [cytosol] + selenate [periplasm] => 2-Demethylmenaquinone 8 [cytosol] + H2O [periplasm] + selenite [periplasm]

149. Selenate reductase (Menaquinol), periplasmatic
   Menaquinol 8 [cytosol] + selenate [periplasm] => H2O [periplasm] + Menaquinone 8 [cytosol] + selenite [periplasm]

150. Nw 1689 Acyl Glucuronide beta-glucuronidase
   H2O + Nw 1689 Acyl Glucuronide => D-glucuronate + H+ + Nw 1689 (N-Dealkylated Safinamide)  (cytosol)
   Genes: 1169381.3.1823_56.peg

151. Sulfathiazole Glucuronide beta-glucuronidase
   H2O + Sulfathiazole Glucuronide => D-glucuronate + Sulfathiazole  (cytosol)
   Genes: 1169381.3.1823_56.peg

152. simvastatin-acyl-glucuronide beta-glucuronidase
   H2O + simvastatin-acyl-glucuronide => D-glucuronate + H+ + simvastatin dihydroxy acid form  (cytosol)
   Genes: 1169381.3.1823_56.peg

153. 2-Sulfamoylacetylphenol Glucuronide beta-glucuronidase
   H2O + 2-Sulfamoylacetylphenol Glucuronide => D-glucuronate + H+ + 2-Sulfamoylacetylphenol  (cytosol)
   Genes: 1169381.3.1823_56.peg

154. SN38 glucuronide beta-glucuronidase
   H2O + SN38 glucuronide => D-glucuronate + H+ + SN-38  (cytosol)
   Genes: 1169381.3.1823_56.peg

155. Sulfinpyrazone Glucuronide beta-glucuronidase
   H2O + Sulfinpyrazone Glucuronide => D-glucuronate + Sulfinpyrazone  (cytosol)
   Genes: 1169381.3.1823_56.peg

156. Sulfinpyrazone Sulfone Glucuronide beta-glucuronidase
   H2O + Sulfinpyrazone Sulfone Glucuronide => D-glucuronate + Sulfinpyrazone Sulfone  (cytosol)
   Genes: 1169381.3.1823_56.peg

157. Sitagliptin M3 (Ether Glucuronide Conjugate Of A Hydroxylated Derivative) beta-glucuronidase
   H2O + Sitagliptin M3 (Ether Glucuronide Conjugate Of A Hydroxylated Derivative) => D-glucuronate + Sitagliptin  (cytosol)
   Genes: 1169381.3.1823_56.peg

158. Sitagliptin M4 (N-Carbomyl Glucuronide Conjugate) beta-glucuronidase
   H2O + H+ + Sitagliptin M4 (N-Carbomyl Glucuronide Conjugate) => CO2 + D-glucuronate + Sitagliptin  (cytosol)
   Genes: 1169381.3.1823_56.peg

159. S-4-Hydroxywarfarin Glucuronate beta-glucuronidase
   S-4-Hydroxywarfarin Glucuronate + H2O => S-4-Hydroxywarfarin + D-glucuronate + 2 H+  (cytosol)
   Genes: 1169381.3.1823_56.peg

160. S-6-Hydroxywarfarin Glucuronate beta-glucuronidase
   S-6-Hydroxywarfarin Glucuronate + H2O => S-6-Hydroxywarfarin + D-glucuronate + 2 H+  (cytosol)
   Genes: 1169381.3.1823_56.peg

161. N-(2-Methyl-3-Chlorophenyl)-Anthranilic Acid beta-glucuronidase
   H2O + N-(2-Methyl-3-Chlorophenyl)-Anthranilic Acid => D-glucuronate + H+ + Tolfenamic Acid  (cytosol)
   Genes: 1169381.3.1823_56.peg

162. Troglitazone Glucuronide beta-glucuronidase
   H2O + Troglitazone Glucuronide => D-glucuronate + Troglitazone  (cytosol)
   Genes: 1169381.3.1823_56.peg

163. NAD(P) transhydrogenase, periplasmatic, EC 1.6.1.1
   2 H+ [periplasm] + NADH [cytosol] + NADP+ [cytosol] => 2 H+ [cytosol] + NAD+ [cytosol] + NADPH [cytosol]

164. N-(2-Hydroxymethyl-3-Chlorophenyl)-Anthranilic Acid beta-glucuronidase
   H2O + N-(2-Hydroxymethyl-3-Chlorophenyl)-Anthranilic Acid => D-glucuronate + H+ + Tolfenamic Acid 2  (cytosol)
   Genes: 1169381.3.1823_56.peg

165. N-(2-Hydroxymethyl-3-Chloro-4-Hydroxyphenyl)-Anthranilic Acid beta-glucuronidase
   H2O + N-(2-Hydroxymethyl-3-Chloro-4-Hydroxyphenyl)-Anthranilic Acid => D-glucuronate + H+ + Tolfenamic Acid 2A  (cytosol)
   Genes: 1169381.3.1823_56.peg

166. N-(2-Formyl-3-Chlorophenyl) Anthranilic Acid beta-glucuronidase
   H2O + N-(2-Formyl-3-Chlorophenyl) Anthranilic Acid => D-glucuronate + H+ + Tolfenamic Acid 3  (cytosol)
   Genes: 1169381.3.1823_56.peg

167. Tolfenamic Acid M4A beta-glucuronidase
   H2O + Tolfenamic Acid M4A => D-glucuronate + H+ + Tolfenamic Acid 1A  (cytosol)
   Genes: 1169381.3.1823_56.peg

168. N-(2-Methyl-3- Chloro-4-Hydroxyphenyl)-Anthranilic Acid beta-glucuronidase
   H2O + N-(2-Methyl-3- Chloro-4-Hydroxyphenyl)-Anthranilic Acid => D-glucuronate + H+ + Tolfenamic Acid 1A  (cytosol)
   Genes: 1169381.3.1823_56.peg

169. Tolfenamic Acid M5A beta-glucuronidase
   H2O + Tolfenamic Acid M5A => D-glucuronate + Tolfenamic Acid 1B  (cytosol)
   Genes: 1169381.3.1823_56.peg

170. Tolfenamic Acid M5B beta-glucuronidase
   H2O + Tolfenamic Acid M5B => D-glucuronate + N-(2-Methyl-3-Chloro-5-Hydroxyphenyl)-Anthranilic Acid  (cytosol)
   Genes: 1169381.3.1823_56.peg

171. N-(2-Methyl-3-Chloro-5-Hydroxyphenyl)-Anthranilic Acid beta-glucuronidase
   H2O + N-(2-Methyl-3-Chloro-5-Hydroxyphenyl)-Anthranilic Acid => D-glucuronate + H+ + Tolfenamic Acid 1B  (cytosol)
   Genes: 1169381.3.1823_56.peg

172. N-(2-Carboxy-3-Chlorophenyl)-Anthranilic Acid beta-glucuronidase
   H2O + N-(2-Carboxy-3-Chlorophenyl)-Anthranilic Acid => D-glucuronate + H+ + Tolfenamic Acid 4  (cytosol)
   Genes: 1169381.3.1823_56.peg

173. N-(2-Methyl-3-Chloro-4-Metoxyphenyl)-Anthranilic Acid beta-glucuronidase
   H2O + N-(2-Methyl-3-Chloro-4-Metoxyphenyl)-Anthranilic Acid => D-glucuronate + H+ + Tolfenamic Acid 1X  (cytosol)
   Genes: 1169381.3.1823_56.peg

174. Telmisartan Glucuronide beta-glucuronidase
   H2O + Telmisartan Glucuronide => D-glucuronate + H+ + Telmisartan  (cytosol)
   Genes: 1169381.3.1823_56.peg

175. Tolcapone N-Acetyl Amino Glucuronide beta-glucuronidase
   H2O + Tolcapone N-Acetyl Amino Glucuronide => D-glucuronate + Tolcapone N-Acetyl Amino Metabolite  (cytosol)
   Genes: 1169381.3.1823_56.peg

176. Tolcapone Amine Glucuronide beta-glucuronidase
   H2O + Tolcapone Amine Glucuronide => D-glucuronate + Tolcapone Amine Derivative  (cytosol)
   Genes: 1169381.3.1823_56.peg

177. Tolcapone 3-Beta-D-Glucuronide beta-glucuronidase
   H2O + Tolcapone 3-Beta-D-Glucuronide => D-glucuronate + Tolcapone  (cytosol)
   Genes: 1169381.3.1823_56.peg

178. Tempol 1-O-Glucuronide And 4-O-Glucoside beta-glucuronidase
   H2O + Tempol 1-O-Glucuronide And 4-O-Glucoside => D-glucuronate + H+ + Tempol 4-O-Glucoside  (cytosol)
   Genes: 1169381.3.1823_56.peg

179. Tempol 4-O-Glucuronide beta-glucuronidase
   H2O + Tempol 4-O-Glucuronide => D-glucuronate + H+ + Tempol Hydroxylamine  (cytosol)
   Genes: 1169381.3.1823_56.peg

180. thiomethyl-sulphoxide-acetaminophen-glucuronide beta-glucuronidase
   H2O + thiomethyl-sulphoxide-acetaminophen-glucuronide => D-glucuronate + thiomethyl-sulphoxide-conjugate-acetaminophen  (cytosol)
   Genes: 1169381.3.1823_56.peg

181. Eltrombopag M3 (Glucuronide Conjugate) beta-glucuronidase
   2 S-Adenosyl-L-homocysteine + Eltrombopag M3 (Glucuronide Conjugate) + 4 H+ + 2 NADH => 2 S-Adenosyl-L-methionine + D-glucuronate + 2 NAD+ + Sb-611855 (Intermediate Of M3)  (cytosol)
   Genes: 1169381.3.1823_56.peg

182. glucuronide-conjugate of 3-methoxy-acetaminophen beta-glucuronidase
   S-Adenosyl-L-methionine + glucuronide-conjugate of 3-methoxy-acetaminophen + H2O => 3-methoxy-acetaminophen + S-Adenosyl-L-homocysteine + D-glucuronate + H+  (cytosol)
   Genes: 1169381.3.1823_56.peg

Genes: 1169381.3.1823_56.peg, 1169381.3.2490_36.peg, 1169381.3.1621_48.peg, 1169381.3.435.peg

Subsystem: Drug metabolism